Arginine and proline metabolism in Firmicutes bacterium CAG:475 (metagenomic species pangenome msp_0567)
Subsystem of Gut microbiome atlas model msp_0567, a genome-scale metabolic model of Firmicutes bacterium CAG:475 (metagenomic species pangenome msp_0567). It holds 15 reactions.
The model file names no subsystems; reactions are grouped by the subsystem or pathway that their identifiers have in BiGG, VMH, KEGG or MetaCyc, so a group may be only a fragment of its pathway.

reaction | equation | compartment | EC | gene rule | PMID
L-Arginine carboxy-lyase | L-Arginine + H+ => CO2 + Agmatine | cytosol | 4.1.1.19 | - | -
Creatinine amidohydrolase | H2O + Creatinine => Creatine | cytosol | 3.5.2.10 | - | -
4-Aminobutyraldehyde:NAD+ oxidoreductase | H2O + NADP + 4-Aminobutanal => NADPH + 2 H+ + GABA | cytosol | 1.2.1.3 | - | -
N2-Acetyl-L-ornithine:2-oxoglutarate aminotransferase | 2-Oxoglutarate + N-Acetylornithine <=> L-Glutamate + 2-Acetamido-5-oxopentanoate | cytosol | 2.6.1.11 | - | -
ATP:L-glutamate 5-phosphotransferase | ATP + L-Glutamate + H+ <=> ADP + L-Glutamyl 5-phosphate | cytosol | 2.7.2.11 | - | -
L-Glutamate-5-semialdehyde:NADP+ 5-oxidoreductase (phosphorylationg) | NADP + Phosphate + L-Glutamate5-semialdehyde <=> NADPH + L-Glutamyl 5-phosphate | cytosol | 1.2.1.41 | - | -
N2-Acetyl-L-ornithine:L-glutamate N-acetyltransferase | L-Glutamate + N-Acetylornithine <=> Ornithine + N-Acetyl-L-glutamate | cytosol | 2.3.1.35 | - | -
L-Ornithine carboxy-lyase | Ornithine + H+ => CO2 + Putrescine | cytosol | 4.1.1.17 | - | -
Carbamoyl-phosphate:L-ornithine carbamoyltransferase | Ornithine + Carbamoylphosphate => Phosphate + 2 H+ + Citrulline | cytosol | 2.1.3.3 | - | -
L-Arginine,NADPH:oxygen oxidoreductase (nitric-oxide-forming) | 3 NADPH + 4 O2 + 2 L-Arginine + 3 H+ <=> 4 H2O + 3 NADP + 2 Citrulline + 2 NO | cytosol | 1.14.13.39 | - | -
ATP:N-acetyl-L-glutamate 5-phosphotransferase | ATP + H+ + N-Acetyl-L-glutamate <=> ADP + n-acetylglutamyl-phosphate | cytosol | 2.7.2.8 | - | -
N-Acetyl-L-glutamate-5-semialdehyde:NADP+ 5-oxidoreductase | NADP + Phosphate + 2-Acetamido-5-oxopentanoate <=> NADPH + n-acetylglutamyl-phosphate | cytosol | 1.2.1.38 | - | -
4-aminobutanal:NAD+ 1-oxidoreductase | H2O + NAD + 4-Aminobutanal => NADH + 2 H+ + GABA | cytosol | 1.2.1.19, 1.2.1.3 | - | -
Creatinine iminohydrolase | H2O + H+ + Creatinine => NH3 + N-Methylhydantoin | cytosol | 3.5.4.21 | - | -
N4-Acetylaminobutanal:NAD+ oxidoreductase | H2O + NAD + N4-Acetylaminobutanal => NADH + 2 H+ + 4-Acetamidobutanoate | cytosol | 1.2.1.3 | - | -